AGORA2 Streptococcus agalactiae CCUG 37740: Purine synthesis
Organism: Streptococcus agalactiae CCUG 37740
11 reactions and 11 genes.

1. adenylsuccinate lyase, EC 4.3.2.2
   N6-(1,2-Dicarboxyethyl)-AMP <=> AMP + Fumarate  (cytosol)
   Genes: (WP_000572887.1 or SAG0063_RS120600) or (SAG0063_RS120600 or WP_000572887.1)
   Rhea 16856; KEGG R01083; MetaNetX MNXR95493

2. adenylosuccinate lyase, EC 4.3.2.2
   (S)-2-[5-Amino-1-(5-phospho-D-ribosyl)imidazole-4-carboxamido]succinate <=> 5-Amino-1-(5-Phospho-D-ribosyl)imidazole-4-carboxamide + Fumarate  (cytosol)
   Genes: (SAG0063_RS120600 or WP_000572887.1) or (SAG0063_RS120600 or WP_000572887.1)
   MetaNetX MNXR95494

3. Phosphoribosylaminoimidazolecarboxamide Formyltransferase, EC 2.1.2.3
   10-Formyltetrahydrofolate + 5-Amino-1-(5-Phospho-D-ribosyl)imidazole-4-carboxamide <=> 5-Formamido-1-(5-phospho-D-ribosyl)imidazole-4-carboxamide + 5,6,7,8-Tetrahydrofolate  (cytosol)
   Genes: 1105260.3.244_12.peg
   Rhea 22195; KEGG R04560; MetaNetX MNXR95639

4. IMP Cyclohydrolase, EC 2.1.2.3, 3.5.4.10
   Water + IMP <=> 5-Formamido-1-(5-phospho-D-ribosyl)imidazole-4-carboxamide  (cytosol)
   Genes: 1105260.3.244_12.peg
   Rhea 18448; KEGG R01127; MetaNetX MNXR100783

5. Glutamine Phosphoribosyldiphosphate Amidotransferase, EC 2.4.2.14
   L-glutamine + Water + 5-Phospho-alpha-D-ribose 1-diphosphate => L-glutamate + Diphosphate + 5-Phospho-beta-D-ribosylamine  (cytosol)
   Genes: 1105260.3.248.peg
   Rhea 14908; KEGG R01072; MetaNetX MNXR100287

6. phosphoribosylglycinamide synthetase, EC 6.3.4.13
   ATP + Glycine + 5-Phospho-beta-D-ribosylamine => ADP + N1-(5-Phospho-D-ribosyl)glycinamide + proton + hydrogenphosphate  (cytosol)
   Genes: 1105260.3.166.peg
   MetaNetX MNXR69784

7. phosphoribosylglycinamide formyltransferase, irreversible, EC 2.1.2.2
   10-Formyltetrahydrofolate + N1-(5-Phospho-D-ribosyl)glycinamide => N2-Formyl-N1-(5-phospho-D-ribosyl)glycinamide + proton + 5,6,7,8-Tetrahydrofolate  (cytosol)
   Genes: 1105260.3.246_3.peg
   MetaNetX MNXR2551

8. Phosphoribosylformylglycinamidine Synthase, EC 6.3.5.3
   ATP + N2-Formyl-N1-(5-phospho-D-ribosyl)glycinamide + L-glutamine + Water => ADP + 2-(Formamido)-N1-(5-phospho-D-ribosyl)acetamidine + L-glutamate + proton + hydrogenphosphate  (cytosol)
   Genes: 1105260.3.249_5_6.peg or 1105260.3.249_5_6.peg
   MetaNetX MNXR103165

9. phosphoribosylaminoimidazole synthase, EC 6.3.3.1
   ATP + 2-(Formamido)-N1-(5-phospho-D-ribosyl)acetamidine => ADP + 5-amino-1-(5-phospho-D-ribosyl)imidazole + 2 proton + hydrogenphosphate  (cytosol)
   Genes: 1105260.3.247_8.peg
   MetaNetX MNXR103157

10. Phosphoribosylaminoimidazole carboxylase, EC 4.1.1.21
   5-amino-1-(5-phospho-D-ribosyl)imidazole + ATP + Bicarbonate => 5-amino-1-(5-phospho-D-ribosyl)imidazole-4-carboxylate + ADP + proton + hydrogenphosphate  (cytosol)
   Genes: 1105260.3.167_22.peg or 1105260.3.168_9.peg
   MetaNetX MNXR79878

11. phosphoribosylaminoimidazolesuccinocarboxamide synthase, EC 6.3.2.6
   5-amino-1-(5-phospho-D-ribosyl)imidazole-4-carboxylate + L-aspartate + ATP => (S)-2-[5-Amino-1-(5-phospho-D-ribosyl)imidazole-4-carboxamido]succinate + ADP + proton + hydrogenphosphate  (cytosol)
   Genes: 1105260.3.250_10.peg
   MetaNetX MNXR103158